Reactions with no subsystem in an organism or community that the file does not name (part 2 of 14)
Subsystem of pairedModel_3B05_Kbase.sbml_AS40_Kbase (ashi198/FBA_analysis), a genome-scale metabolic model of an organism or community that the file does not name. It holds 1972 reactions.

140. 15 methyl trans hexa dec 2 enoyl ACP NAD plus oxidoreductase A specific (3B05_Kbase.sbml_R_rxn05444_c0)
   H plus + NADH + 15 methyl trans hexa dec 2 enoyl ACP => NAD + 15 methyl hexa decanoyl ACP  (cytosol_0)
   Note: PROTEIN_ASSOCIATION:3B05.fsa_assembly.RAST.CDS.1110

141. Creatinine iminohydrolase (3B05_Kbase.sbml_R_rxn02090_c0)
   H plus + H2O + Creatinine <=> NH3 + N Methylhydantoin  (cytosol_0)
   Note: PROTEIN_ASSOCIATION:3B05.fsa_assembly.RAST.CDS.2050

142. 2 phenylacetamide amidohydrolase (3B05_Kbase.sbml_R_rxn01843_c0)
   H plus + H2O + 2 Phenylacetamide <=> NH3 + PACT  (cytosol_0)
   Note: PROTEIN_ASSOCIATION:(3B05.fsa_assembly.RAST.CDS.2819 or 3B05.fsa_assembly.RAST.CDS.2944)

143. orotidine 5 phosphate carboxy lyase UMP forming (3B05_Kbase.sbml_R_rxn00710_c0)
   H plus + Orotidylic acid => CO2 + UMP  (cytosol_0)
   Note: PROTEIN_ASSOCIATION:3B05.fsa_assembly.RAST.CDS.170

144. UDPMurAcoyl L Ala D gamma Glu L Lys D Ala D Ala undecaprenyl phosphate phospho N acetylmuramoyl pentapeptide transferase (3B05_Kbase.sbml_R_rxn03903_c0)
   Undecaprenylphosphate + UDPMurAcoyl L Ala D gamma Glu L Lys D Ala D Ala <=> UMP + MurAcoyl L Ala D gamma Glu L Lys D Ala D Ala diphospho undecaprenol  (cytosol_0)
   Note: PROTEIN_ASSOCIATION:3B05.fsa_assembly.RAST.CDS.107

145. Uridine 5 monophosphate phosphohydrolase (3B05_Kbase.sbml_R_rxn00708_c0)
   H2O + UMP => Phosphate + Uridine  (cytosol_0)
   Note: PROTEIN_ASSOCIATION:(3B05.fsa_assembly.RAST.CDS.2289 or 3B05.fsa_assembly.RAST.CDS.456 or 3B05.fsa_assembly.RAST.CDS.1603)

146. ATP UMP phosphotransferase (3B05_Kbase.sbml_R_rxn00119_c0)
   H plus + ATP + UMP <=> ADP + UDP  (cytosol_0)
   Note: PROTEIN_ASSOCIATION:3B05.fsa_assembly.RAST.CDS.475

147. UDP N acetylmuramoyl L alanyl gamma D glutamyl meso 2 6 diaminopimeloyl D alanyl D alanine undecaprenyl phosphate phospho N acetylmuramoyl pentapeptide transferase (3B05_Kbase.sbml_R_rxn03904_c0)
   Undecaprenylphosphate + UDP N acetylmuramoyl L alanyl D glutamyl 6 carboxy L lysyl D alanyl D alanine <=> Undecaprenyl diphospho N acetylmuramoyl L alanyl D glutamyl meso 2 6 diaminopimeloyl D alanyl D alanine + UMP  (cytosol_0)
   Note: PROTEIN_ASSOCIATION:3B05.fsa_assembly.RAST.CDS.107

148. UDP N acetyl D glucosamine undecaprenyl diphospho N acetylmuramoyl L alanyl gamma D glutamyl meso 2 6 diaminopimeloyl D alanyl D alanine 4 beta N acetylglucosaminlytransferase (3B05_Kbase.sbml_R_rxn03408_c0)
   UDP N acetylglucosamine + Undecaprenyl diphospho N acetylmuramoyl L alanyl D glutamyl meso 2 6 diaminopimeloyl D alanyl D alanine <=> UDP + Undecaprenyl diphospho N acetylmuramoyl N acetylglucosamine L ala D glu meso 2 6 diaminopimeloyl D ala D ala  (cytosol_0)
   Note: PROTEIN_ASSOCIATION:3B05.fsa_assembly.RAST.CDS.104

149. Undecaprenyl diphospho N acetylmuramoyl N acetylglucosamine (3B05_Kbase.sbml_R_rxn03409_c0)
   ATP + Undecaprenyl diphospho N acetylmuramoyl N acetylglucosamine L ala D glu meso 2 6 diaminopimeloyl D ala D ala + NH3 => H plus + ADP + Phosphate + Undecaprenyl diphospho N acetylmuramoyl N acetylglucosamine L alanyl D glutaminyl meso 2 6 diaminopimeloyl D alanyl D alanine  (cytosol_0)
   Note: PROTEIN_ASSOCIATION:3B05.fsa_assembly.RAST.CDS.3394

150. L ornithine carboxy lyase putrescine forming (3B05_Kbase.sbml_R_rxn00470_c0)
   H plus + Ornithine => CO2 + Putrescine  (cytosol_0)
   Note: PROTEIN_ASSOCIATION:(3B05.fsa_assembly.RAST.CDS.1020 or 3B05.fsa_assembly.RAST.CDS.2292)

151. S adenosylmethioninamine putrescine 3 aminopropyltransferase (3B05_Kbase.sbml_R_rxn01406_c0)
   Putrescine + S Adenosylmethioninamine => H plus + 5 Methylthioadenosine + Spermidine  (cytosol_0)
   Note: PROTEIN_ASSOCIATION:(3B05.fsa_assembly.RAST.CDS.3503 or 3B05.fsa_assembly.RAST.CDS.3240)

152. Lysophospholipase L2 2 acylglycerophosphotidate n C12 0 (3B05_Kbase.sbml_R_rxn08817_c0)
   H2O + 2 dodecanoyl sn glycerol 3 phosphate <=> 2 H plus + Glycerol 3 phosphate + ddca  (cytosol_0)
   Note: PROTEIN_ASSOCIATION:3B05.fsa_assembly.RAST.CDS.633

153. 5 methyltetrahydrofolate NADP plus oxidoreductase (3B05_Kbase.sbml_R_rxn00910_c0)
   NADP + 5 Methyltetrahydrofolate <=> H plus + NADPH + 5 10 Methylenetetrahydrofolate  (cytosol_0)
   Note: PROTEIN_ASSOCIATION:3B05.fsa_assembly.RAST.CDS.2666

154. Cytosine aminohydrolase (3B05_Kbase.sbml_R_rxn00717_c0)
   H plus + H2O + Cytosine => NH3 + Uracil  (cytosol_0)
   Note: PROTEIN_ASSOCIATION:3B05.fsa_assembly.RAST.CDS.2050

155. uracil hydro lyase adding D ribose 5 phosphatepseudouridine 5 phosphate forming (3B05_Kbase.sbml_R_rxn00776_c0)
   Uracil + ribose 5 phosphate => H2O + Pseudouridine 5 phosphate  (cytosol_0)
   Note: PROTEIN_ASSOCIATION:3B05.fsa_assembly.RAST.CDS.3293

156. UMP diphosphate phospho alpha D ribosyltransferase (3B05_Kbase.sbml_R_rxn00711_c0)
   PRPP + Uracil => PPi + H plus + UMP  (cytosol_0)
   Note: PROTEIN_ASSOCIATION:(3B05.fsa_assembly.RAST.CDS.3195 and 3B05.fsa_assembly.RAST.CDS.658)

157. hypoxanthine NAD plus oxidoreductase (3B05_Kbase.sbml_R_rxn01297_c0)
   HYXN + H2O + NAD <=> H plus + NADH + XAN  (cytosol_0)
   Note: PROTEIN_ASSOCIATION:(3B05.fsa_assembly.RAST.CDS.2298 or 3B05.fsa_assembly.RAST.CDS.2297 or 3B05.fsa_assembly.RAST.CDS.2297)

158. stearyl ACP acyl carrier protein transferase (3B05_Kbase.sbml_R_rxn05459_c0)
   H plus + CoA + Octodecanoyl ACP <=> ACP + strcoa  (cytosol_0)
   Note: PROTEIN_ASSOCIATION:(3B05.fsa_assembly.RAST.CDS.2280 or 3B05.fsa_assembly.RAST.CDS.2033)

159. stearoyl 1 acylglycerol 3 phosphate O acyltransferase (3B05_Kbase.sbml_R_rxn10213_c0)
   H plus + strcoa + 1 octadecanoyl sn glycerol 3 phosphate => CoA + 1 2 dioctadecanoyl sn glycerol 3 phosphate  (cytosol_0)
   Note: PROTEIN_ASSOCIATION:3B05.fsa_assembly.RAST.CDS.1950

160. CDP diacylglycerol synthetase n C18 0 (3B05_Kbase.sbml_R_rxn08311_c0)
   CTP + 1 2 dioctadecanoyl sn glycerol 3 phosphate => PPi + H plus + CDP 1 2 dioctadecanoylglycerol  (cytosol_0)
   Note: PROTEIN_ASSOCIATION:3B05.fsa_assembly.RAST.CDS.472

161. Lysophospholipase L1 2 acylglycerophosphotidate n C12 0 periplasm (3B05_Kbase.sbml_R_rxn08796_c0)
   H2O + 1 dodecanoyl sn glycerol 3 phosphate <=> H plus + Glycerol 3 phosphate + ddca  (cytosol_0)
   Note: PROTEIN_ASSOCIATION:3B05.fsa_assembly.RAST.CDS.633

162. Lysophospholipase L2 2 acylglycerophosphotidate n C18 1 (3B05_Kbase.sbml_R_rxn08823_c0)
   H2O + 2 octadec 11 enoyl sn glycerol 3 phosphate <=> 2 H plus + octadecenoate + Glycerol 3 phosphate  (cytosol_0)
   Note: PROTEIN_ASSOCIATION:3B05.fsa_assembly.RAST.CDS.633

163. 6 methyl trans oct 2 enoyl ACP NAD plus oxidoreductase A specific (3B05_Kbase.sbml_R_rxn05434_c0)
   H plus + NADH + 6 methyl trans oct 2 enoyl ACP => NAD + 6 methyl octanoyl ACP  (cytosol_0)
   Note: PROTEIN_ASSOCIATION:3B05.fsa_assembly.RAST.CDS.1110

164. adenosine 3 5 phosphate 5 nucleotidohydrolase (3B05_Kbase.sbml_R_rxn00140_c0)
   H2O + cAMP <=> H plus + AMP  (cytosol_0)
   Note: PROTEIN_ASSOCIATION:3B05.fsa_assembly.RAST.CDS.760

165. hexanoyl acyl carrier protein malonyl acyl carrier protein C acyltransferase decarboxylating (3B05_Kbase.sbml_R_rxn05350_c0)
   H plus + Malonyl acyl carrierprotein + Hexanoyl ACP => CO2 + ACP + 3 oxooctanoyl acp  (cytosol_0)
   Note: PROTEIN_ASSOCIATION:(3B05.fsa_assembly.RAST.CDS.1949 or (3B05.fsa_assembly.RAST.CDS.486 or 3B05.fsa_assembly.RAST.CDS.2277))

166. 3R 3 Hydroxyoctanoyl acyl carrier protein NADP plus oxidoreductase (3B05_Kbase.sbml_R_rxn05341_c0)
   NADP + R 3 Hydroxyoctanoyl acyl carrier protein <=> H plus + NADPH + 3 oxooctanoyl acp  (cytosol_0)
   Note: PROTEIN_ASSOCIATION:3B05.fsa_assembly.RAST.CDS.2279

167. Phosphatidylserine decarboxylase n C14 0 (3B05_Kbase.sbml_R_rxn09198_c0)
   2 H plus + phosphatidylserine ditetradecanoyl => CO2 + phosphatidylethanolamine ditetradecanoyl  (cytosol_0)
   Note: PROTEIN_ASSOCIATION:3B05.fsa_assembly.RAST.CDS.1015

168. Lysophospholipase L2 2 acylglycerophosphoethanolamine n C12 0 (3B05_Kbase.sbml_R_rxn08838_c0)
   H2O + 2 Acyl sn glycero 3 phosphoethanolamine dodecanoyl <=> H plus + Glycerophosphoethanolamine + ddca  (cytosol_0)
   Note: PROTEIN_ASSOCIATION:3B05.fsa_assembly.RAST.CDS.633

169. carbamate hydro lyase (3B05_Kbase.sbml_R_rxn05064_c0)
   2 H plus + Carbamate => CO2 + NH3  (cytosol_0)
   Note: PROTEIN_ASSOCIATION:Unknown

170. 12 methyl trans tetra dec 2 enoyl ACP NAD plus oxidoreductase A specific (3B05_Kbase.sbml_R_rxn05437_c0)
   H plus + NADH + 12 methyl trans tetra dec 2 enoyl ACP => NAD + 12 methyl tetra decanoyl ACP  (cytosol_0)
   Note: PROTEIN_ASSOCIATION:3B05.fsa_assembly.RAST.CDS.1110

171. quinone reductase (3B05_Kbase.sbml_R_rxn08976_c0)
   H plus + NADH + 2 Demethylmenaquinone 8 => NAD + 2 Demethylmenaquinol 8  (cytosol_0)
   Note: PROTEIN_ASSOCIATION:3B05.fsa_assembly.RAST.CDS.2101

172. Phosphatidylserine decarboxylase n C18 0 (3B05_Kbase.sbml_R_rxn09202_c0)
   2 H plus + phosphatidylserine dioctadecanoyl => CO2 + phosphatidylethanolamine dioctadecanoyl  (cytosol_0)
   Note: PROTEIN_ASSOCIATION:3B05.fsa_assembly.RAST.CDS.1015

173. ATP AMP phosphotransferase (3B05_Kbase.sbml_R_rxn00097_c0)
   H plus + ATP + AMP <=> 2 ADP  (cytosol_0)
   Note: PROTEIN_ASSOCIATION:3B05.fsa_assembly.RAST.CDS.3233

174. Dodecanoyl acyl carrier protein malonyl CoA C acyltransferasedecarboxylating oxoacyl and enoyl reducing (3B05_Kbase.sbml_R_rxn05324_c0)
   2 H plus + NADH + 2E Dodecenoyl acp => NAD + Dodecanoyl ACP  (cytosol_0)
   Note: PROTEIN_ASSOCIATION:(3B05.fsa_assembly.RAST.CDS.1110 or 3B05.fsa_assembly.RAST.CDS.2155)

175. 1 tetradecanoyl sn glycerol 3 phosphate O acyltransferase n C12 0 (3B05_Kbase.sbml_R_rxn08083_c0)
   H plus + 1 dodecanoyl sn glycerol 3 phosphate + Dodecanoyl ACP => ACP + 1 2 didodecanoyl sn glycerol 3 phosphate  (cytosol_0)
   Note: PROTEIN_ASSOCIATION:3B05.fsa_assembly.RAST.CDS.1950

176. acyl acyl carrier protein synthetase n C16 1 (3B05_Kbase.sbml_R_rxn08017_c0)
   ATP + ACP + hexadecenoate => PPi + 2 H plus + AMP + Hexadecenoyl ACP  (cytosol_0)
   Note: PROTEIN_ASSOCIATION:(3B05.fsa_assembly.RAST.CDS.2278 or 3B05.fsa_assembly.RAST.CDS.2637 or 3B05.fsa_assembly.RAST.CDS.2637)

177. ATP cobIyrinic acid a c diamide Cobeta adenosyltransferase (3B05_Kbase.sbml_R_rxn03535_c0)
   H plus + ATP + CobIyrinate diamide => Triphosphate + Adenosyl cobyrinate diamide  (cytosol_0)
   Note: PROTEIN_ASSOCIATION:(3B05.fsa_assembly.RAST.CDS.2135 or 3B05.fsa_assembly.RAST.CDS.3022)

178. adenylate kinase Inorganic triphosphate (3B05_Kbase.sbml_R_rxn10052_c0)
   AMP + Triphosphate <=> PPi + ADP  (cytosol_0)
   Note: PROTEIN_ASSOCIATION:3B05.fsa_assembly.RAST.CDS.3233

179. polyphosphate kinase (3B05_Kbase.sbml_R_rxn00104_c0)
   PPi + H plus + ATP <=> ADP + Triphosphate  (cytosol_0)
   Note: PROTEIN_ASSOCIATION:3B05.fsa_assembly.RAST.CDS.1380

180. rxn42230 (3B05_Kbase.sbml_R_rxn42230_c0)
   2 ATP + Reduced Flavoproteins + 2 CbiII <=> 3 H plus + 2 Triphosphate + 2 Adenosyl cobinamide + Oxidized Flavoproteins  (cytosol_0)
   Note: PROTEIN_ASSOCIATION:(3B05.fsa_assembly.RAST.CDS.2135 or 3B05.fsa_assembly.RAST.CDS.3022)

181. Lysophospholipase L1 2 acylglycerophosphotidate n C18 1 periplasm (3B05_Kbase.sbml_R_rxn08802_c0)
   H2O + 1 octadec 11 enoyl sn glycerol 3 phosphate <=> 2 H plus + octadecenoate + Glycerol 3 phosphate  (cytosol_0)
   Note: PROTEIN_ASSOCIATION:3B05.fsa_assembly.RAST.CDS.633

182. Lysophospholipase L1 2 acylglycerophosphoethanolamine n C18 1 periplasm (3B05_Kbase.sbml_R_rxn08809_c0)
   H2O + L 2 Lysophosphatidylethanolamine <=> H plus + octadecenoate + Glycerophosphoethanolamine  (cytosol_0)
   Note: PROTEIN_ASSOCIATION:3B05.fsa_assembly.RAST.CDS.633

183. NAD dependent threonine 4 phosphate dehydrogenase (3B05_Kbase.sbml_R_rxn03951_c0)
   NAD + 4 Phosphonooxy threonine <=> H plus + NADH + 2 Amino 3 oxo 4 phosphonooxybutyrate  (cytosol_0)
   Note: PROTEIN_ASSOCIATION:3B05.fsa_assembly.RAST.CDS.303

184. 2S 3S 3 hydroxy 2 methylbutanoyl CoA NAD plus oxidoreductase (3B05_Kbase.sbml_R_rxn02933_c0)
   NAD + 2 methyl 3 hydroxy butyryl CoA <=> H plus + NADH + 2 Methylacetoacetyl CoA  (cytosol_0)
   Note: PROTEIN_ASSOCIATION:(3B05.fsa_assembly.RAST.CDS.905 or 3B05.fsa_assembly.RAST.CDS.2810 or 3B05.fsa_assembly.RAST.CDS.3078)

185. sn Glycerol 3 phosphate NADP plus 2 oxidoreductase (3B05_Kbase.sbml_R_rxn00612_c0)
   NADP + Glycerol 3 phosphate <=> H plus + NADPH + Glycerone phosphate  (cytosol_0)
   Note: PROTEIN_ASSOCIATION:3B05.fsa_assembly.RAST.CDS.3276

186. Lysophospholipase L2 2 acylglycerophosphoethanolamine n C16 0 (3B05_Kbase.sbml_R_rxn08841_c0)
   H2O + 2 Acyl sn glycero 3 phosphoethanolamine n C16 0 <=> H plus + Glycerophosphoethanolamine + Palmitate  (cytosol_0)
   Note: PROTEIN_ASSOCIATION:3B05.fsa_assembly.RAST.CDS.633

187. 3 Hydroxyoctodecanoyl ACP NADP plus oxidoreductase (3B05_Kbase.sbml_R_rxn05461_c0)
   H plus + NADPH + 3 Oxooctodecanoyl ACP <=> NADP + 3 Hydroxyoctodecanoyl ACP  (cytosol_0)
   Note: PROTEIN_ASSOCIATION:3B05.fsa_assembly.RAST.CDS.2279

188. trans Octodec 2 enoyl ACP hydro lyase (3B05_Kbase.sbml_R_rxn05462_c0)
   3 Hydroxyoctodecanoyl ACP <=> H2O + trans Octodec 2 enoyl ACP  (cytosol_0)
   Note: PROTEIN_ASSOCIATION:3B05.fsa_assembly.RAST.CDS.467

189. vanillate oxygen oxidoreductase demethylating (3B05_Kbase.sbml_R_rxn03586_c0)
   H plus + NADH + O2 + Vanillate => H2O + NAD + Protocatechuate + Formaldehyde  (cytosol_0)
   Note: PROTEIN_ASSOCIATION:3B05.fsa_assembly.RAST.CDS.1804

190. L Histidinol NAD plus oxidoreductase (3B05_Kbase.sbml_R_rxn02159_c0)
   NAD + L Histidinol <=> H plus + NADH + L Histidinal  (cytosol_0)
   Note: PROTEIN_ASSOCIATION:3B05.fsa_assembly.RAST.CDS.3030

191. Lysophospholipase L1 2 acylglycerophosphoglycerol n C16 1 periplasm (3B05_Kbase.sbml_R_rxn08814_c0)
   H2O + 1 Acyl sn glycero 3 phosphoglycerol hexadec 9 enoyl <=> H plus + hexadecenoate + Glycerophosphoglycerol  (cytosol_0)
   Note: PROTEIN_ASSOCIATION:3B05.fsa_assembly.RAST.CDS.633

192. Lysophospholipase L2 2 acylglycerophosphoglycerol n C12 0 (3B05_Kbase.sbml_R_rxn08845_c0)
   H2O + 2 Acyl sn glycero 3 phosphoglycerol dodecanoyl <=> H plus + ddca + Glycerophosphoglycerol  (cytosol_0)
   Note: PROTEIN_ASSOCIATION:3B05.fsa_assembly.RAST.CDS.633

193. Lysophospholipase L1 2 acylglycerophosphotidate n C16 0 periplasm (3B05_Kbase.sbml_R_rxn08799_c0)
   H2O + 1 hexadecanoyl sn glycerol 3 phosphate <=> 2 H plus + Glycerol 3 phosphate + Palmitate  (cytosol_0)
   Note: PROTEIN_ASSOCIATION:3B05.fsa_assembly.RAST.CDS.633

194. glycerol 3 phosphate acyltransferase C18 0 (3B05_Kbase.sbml_R_rxn08551_c0)
   H plus + Glycerol 3 phosphate + Octadecanoyl ACP => ACP + 1 octadecanoyl sn glycerol 3 phosphate  (cytosol_0)
   Note: PROTEIN_ASSOCIATION:3B05.fsa_assembly.RAST.CDS.3172

195. Acyl carrier protein acetyltransferase (3B05_Kbase.sbml_R_rxn05458_c0)
   H plus + CoA + hexadecanoyl acp <=> ACP + Palmitoyl CoA  (cytosol_0)
   Note: PROTEIN_ASSOCIATION:(3B05.fsa_assembly.RAST.CDS.2033 or 3B05.fsa_assembly.RAST.CDS.2280)

196. glycerol 3 phosphate acyl coa acyltransferase 16 0 (3B05_Kbase.sbml_R_rxn10202_c0)
   H plus + Glycerol 3 phosphate + Palmitoyl CoA => CoA + 1 hexadecanoyl sn glycerol 3 phosphate  (cytosol_0)
   Note: PROTEIN_ASSOCIATION:3B05.fsa_assembly.RAST.CDS.3172

197. 1 hexadecanoyl sn glycerol 3 phosphate O acyltransferase n C16 0 (3B05_Kbase.sbml_R_rxn08086_c0)
   H plus + 1 hexadecanoyl sn glycerol 3 phosphate + Palmitoyl ACP => ACP + 1 2 dihexadecanoyl sn glycerol 3 phosphate  (cytosol_0)
   Note: PROTEIN_ASSOCIATION:3B05.fsa_assembly.RAST.CDS.1950

198. palmitate acyl carrier protein ligase (3B05_Kbase.sbml_R_rxn08016_c0)
   ATP + ACP + Palmitate => PPi + 2 H plus + AMP + Palmitoyl ACP  (cytosol_0)
   Note: PROTEIN_ASSOCIATION:(3B05.fsa_assembly.RAST.CDS.2637 or 3B05.fsa_assembly.RAST.CDS.2637)

199. 8 methyl trans dec 2 enoyl ACP NAD plus oxidoreductase A specific (3B05_Kbase.sbml_R_rxn05435_c0)
   H plus + NADH + 8 methyl trans dec 2 enoyl ACP => NAD + 8 methyl decanoyl ACP  (cytosol_0)
   Note: PROTEIN_ASSOCIATION:3B05.fsa_assembly.RAST.CDS.1110

200. R05614 (3B05_Kbase.sbml_R_rxn11946_c0)
   S Adenosyl L methionine + 2 Octaprenyl 3 methyl 5 hydroxy 6 methoxy 1 4 benzoquinone <=> H plus + Ubiquinone 8 + S Adenosyl homocysteine  (cytosol_0)
   Note: PROTEIN_ASSOCIATION:(3B05.fsa_assembly.RAST.CDS.181 or 3B05.fsa_assembly.RAST.CDS.181)

201. S Adenosyl L homocysteine homocysteinylribohydrolase (3B05_Kbase.sbml_R_rxn00143_c0)
   H2O + S Adenosyl homocysteine <=> S Ribosylhomocysteine + Adenine  (cytosol_0)
   Note: PROTEIN_ASSOCIATION:3B05.fsa_assembly.RAST.CDS.2260

202. Methylthioadenosine methylthioribohydrolase (3B05_Kbase.sbml_R_rxn01021_c0)
   H2O + 5 Methylthioadenosine <=> Adenine + 5 Methylthio D ribose  (cytosol_0)
   Note: PROTEIN_ASSOCIATION:(3B05.fsa_assembly.RAST.CDS.2260 and 3B05.fsa_assembly.RAST.CDS.2260)

203. AMP diphosphate phospho D ribosyltransferase (3B05_Kbase.sbml_R_rxn00139_c0)
   PRPP + Adenine => PPi + H plus + AMP  (cytosol_0)
   Note: PROTEIN_ASSOCIATION:3B05.fsa_assembly.RAST.CDS.2347

204. Glycerate NAD plus oxidoreductase (3B05_Kbase.sbml_R_rxn01280_c0)
   NAD + Glycerate <=> H plus + NADH + Tartronate semialdehyde  (cytosol_0)
   Note: PROTEIN_ASSOCIATION:3B05.fsa_assembly.RAST.CDS.2257

205. 14 methyl trans pentadec 2 enoyl ACP NAD plus oxidoreductase A specific (3B05_Kbase.sbml_R_rxn05450_c0)
   H plus + NADH + 14 methyl trans pentadec 2 enoyl ACP => NAD + 14 methyl pentadecanoyl ACP  (cytosol_0)
   Note: PROTEIN_ASSOCIATION:3B05.fsa_assembly.RAST.CDS.1110

206. 13 methyl trans tetra dec 2 enoyl ACP NAD plus oxidoreductase A specific (3B05_Kbase.sbml_R_rxn05443_c0)
   H plus + NADH + 13 methyl trans tetra dec 2 enoyl ACP => NAD + 13 methyl tetra decanoyl ACP  (cytosol_0)
   Note: PROTEIN_ASSOCIATION:3B05.fsa_assembly.RAST.CDS.1110

207. Lysophospholipase L2 2 acylglycerophosphotidate n C18 0 (3B05_Kbase.sbml_R_rxn08822_c0)
   H2O + 2 octadecanoyl sn glycerol 3 phosphate <=> 2 H plus + Glycerol 3 phosphate + ocdca  (cytosol_0)
   Note: PROTEIN_ASSOCIATION:3B05.fsa_assembly.RAST.CDS.633

208. 2 5 Dihydro 5 oxofuran 2 acetate lyase decyclizing (3B05_Kbase.sbml_R_rxn02782_c0)
   Muconolactone <=> H plus + cis cis Muconate  (cytosol_0)
   Note: PROTEIN_ASSOCIATION:3B05.fsa_assembly.RAST.CDS.2047

209. S dihydroorotate amidohydrolase (3B05_Kbase.sbml_R_rxn01465_c0)
   H2O + S Dihydroorotate <=> H plus + N Carbamoyl L aspartate  (cytosol_0)
   Note: PROTEIN_ASSOCIATION:(3B05.fsa_assembly.RAST.CDS.660 or 3B05.fsa_assembly.RAST.CDS.1075)

210. L Homoserine NAD plus oxidoreductase (3B05_Kbase.sbml_R_rxn01301_c0)
   NAD + L Homoserine <=> H plus + NADH + L Aspartate4 semialdehyde  (cytosol_0)
   Note: PROTEIN_ASSOCIATION:3B05.fsa_assembly.RAST.CDS.768

211. L Aspartate 4 semialdehyde NADP plus oxidoreductase phosphorylating (3B05_Kbase.sbml_R_rxn01643_c0)
   H plus + NADPH + 4 Phospho L aspartate => Phosphate + NADP + L Aspartate4 semialdehyde  (cytosol_0)
   Note: PROTEIN_ASSOCIATION:(3B05.fsa_assembly.RAST.CDS.2247 or 3B05.fsa_assembly.RAST.CDS.2246)

212. L homoserine NADP plus oxidoreductase (3B05_Kbase.sbml_R_rxn01302_c0)
   NADP + L Homoserine <=> H plus + NADPH + L Aspartate4 semialdehyde  (cytosol_0)
   Note: PROTEIN_ASSOCIATION:3B05.fsa_assembly.RAST.CDS.768

213. Lysophospholipase L2 2 acylglycerophosphoethanolamine n C18 1 (3B05_Kbase.sbml_R_rxn08844_c0)
   H2O + 2 Acyl sn glycero 3 phosphoethanolamine octadec 11 enoyl <=> H plus + octadecenoate + Glycerophosphoethanolamine  (cytosol_0)
   Note: PROTEIN_ASSOCIATION:3B05.fsa_assembly.RAST.CDS.633

214. myo Inositol NAD plus 2 oxidoreductase (3B05_Kbase.sbml_R_rxn00879_c0)
   NAD + L Inositol <=> H plus + NADH + 2 Inosose  (cytosol_0)
   Note: PROTEIN_ASSOCIATION:((3B05.fsa_assembly.RAST.CDS.2435 or 3B05.fsa_assembly.RAST.CDS.2442) or (3B05.fsa_assembly.RAST.CDS.3301 or 3B05.fsa_assembly.RAST.CDS.2392) or (3B05.fsa_assembly.RAST.CDS.2435 or 3B05.fsa_assembly.RAST.CDS.2442))

215. 10 methyl trans undec 2 enoyl ACP NAD plus oxidoreductase A specific (3B05_Kbase.sbml_R_rxn05448_c0)
   H plus + NADH + 10 methyl trans undec 2 enoyl ACP => NAD + 10 methyl undecanoyl ACP  (cytosol_0)
   Note: PROTEIN_ASSOCIATION:3B05.fsa_assembly.RAST.CDS.1110

216. 6 methyl trans hept 2 enoyl ACP NAD plus oxidoreductase A specific (3B05_Kbase.sbml_R_rxn05446_c0)
   H plus + NADH + 6 methyl trans hept 2 enoyl ACP => NAD + 6 methyl heptanoyl ACP  (cytosol_0)
   Note: PROTEIN_ASSOCIATION:3B05.fsa_assembly.RAST.CDS.1110

217. 5 Dehydro 4 deoxy D glucarate hydro lyase decarboxylating (3B05_Kbase.sbml_R_rxn01634_c0)
   H plus + 5 Dehydro 4 deoxy D glucarate => H2O + CO2 + 2 5 Dioxopentanoate  (cytosol_0)
   Note: PROTEIN_ASSOCIATION:3B05.fsa_assembly.RAST.CDS.1551

218. 2 5 dioxopentanoate NADP plus 5 oxidoreductase (3B05_Kbase.sbml_R_rxn00196_c0)
   H2O + NADP + 2 5 Dioxopentanoate => 2 H plus + 2 Oxoglutarate + NADPH  (cytosol_0)
   Note: PROTEIN_ASSOCIATION:(3B05.fsa_assembly.RAST.CDS.1670 or 3B05.fsa_assembly.RAST.CDS.1554)

219. 5 Amino 2 oxopentanoate 2 oxoglutarate aminotransferase (3B05_Kbase.sbml_R_rxn02320_c0)
   2 Oxoglutarate + L histidinol phosphate <=> L Glutamate + imidazole acetol phosphate  (cytosol_0)
   Note: PROTEIN_ASSOCIATION:3B05.fsa_assembly.RAST.CDS.3457

220. 10 Formyltetrahydrofolate L glutamate ligase ADP forming (3B05_Kbase.sbml_R_rxn01210_c0)
   ATP + L Glutamate + 10 Formyltetrahydrofolate => H plus + ADP + Phosphate + 10 Formyl THF L glutamate  (cytosol_0)
   Note: PROTEIN_ASSOCIATION:(3B05.fsa_assembly.RAST.CDS.2239 and 3B05.fsa_assembly.RAST.CDS.2239)

221. S Adenosyl L methionine uroporphyrin III C methyltransferase (3B05_Kbase.sbml_R_rxn02774_c0)
   NAD + Precorrin 2 <=> 2 H plus + NADH + Sirohydrochlorin  (cytosol_0)
   Note: PROTEIN_ASSOCIATION:3B05.fsa_assembly.RAST.CDS.25

222. L threonine O 3 phosphate carboxy lyase (3B05_Kbase.sbml_R_rxn04385_c0)
   H plus + L Threonine phosphate => CO2 + R 1 Aminopropan 2 yl phosphate  (cytosol_0)
   Note: PROTEIN_ASSOCIATION:3B05.fsa_assembly.RAST.CDS.2132

223. adenosylcobyric acid R 1 aminopropan 2 yl phosphate ligase (3B05_Kbase.sbml_R_rxn04384_c0)
   ATP + R 1 Aminopropan 2 yl phosphate + Adenosylcobyric acid => H plus + ADP + Phosphate + Adenosyl cobinamide phosphate  (cytosol_0)
   Note: PROTEIN_ASSOCIATION:3B05.fsa_assembly.RAST.CDS.2133

224. Lysophospholipase L2 2 acylglycerophosphoethanolamine n C14 0 (3B05_Kbase.sbml_R_rxn08839_c0)
   H2O + 2 Acyl sn glycero 3 phosphoethanolamine tetradecanoyl <=> H plus + Glycerophosphoethanolamine + Myristic acid  (cytosol_0)
   Note: PROTEIN_ASSOCIATION:3B05.fsa_assembly.RAST.CDS.633

225. Guanylate kinase (3B05_Kbase.sbml_R_rxn09562_c0)
   H plus + GMP + dATP <=> GDP + dADP  (cytosol_0)
   Note: PROTEIN_ASSOCIATION:3B05.fsa_assembly.RAST.CDS.1207

226. ribonucleoside diphosphate reductase ADP glutaredoxin (3B05_Kbase.sbml_R_rxn09231_c0)
   ADP + glutaredoxin reduced <=> H2O + dADP + glutaredoxin oxidized  (cytosol_0)
   Note: PROTEIN_ASSOCIATION:3B05.fsa_assembly.RAST.CDS.2876

227. ATP dAMP phosphotransferase (3B05_Kbase.sbml_R_rxn01127_c0)
   H plus + ATP + dAMP <=> ADP + dADP  (cytosol_0)
   Note: PROTEIN_ASSOCIATION:3B05.fsa_assembly.RAST.CDS.3233

228. dATP pyruvate 2 O phosphotransferase (3B05_Kbase.sbml_R_rxn00840_c0)
   Pyruvate + dATP <=> H plus + Phosphoenolpyruvate + dADP  (cytosol_0)
   Note: PROTEIN_ASSOCIATION:(3B05.fsa_assembly.RAST.CDS.1220 or 3B05.fsa_assembly.RAST.CDS.2405)

229. Phosphoenolpyruvate D erythrose 4 phosphate C 1 carboxyvinyltransferase phosphate hydrolysing 2 carboxy 2 oxoethyl forming (3B05_Kbase.sbml_R_rxn01332_c0)
   H2O + Phosphoenolpyruvate + D Erythrose4 phosphate => Phosphate + DAHP  (cytosol_0)
   Note: PROTEIN_ASSOCIATION:(3B05.fsa_assembly.RAST.CDS.3480 and 3B05.fsa_assembly.RAST.CDS.2979)

230. 2 Dehydro 3 deoxy D arabino heptonate 7 phosphate phosphate lyase cyclyzing (3B05_Kbase.sbml_R_rxn02212_c0)
   DAHP => Phosphate + 5 Dehydroquinate  (cytosol_0)
   Note: PROTEIN_ASSOCIATION:3B05.fsa_assembly.RAST.CDS.605

231. 3 Dehydroquinate hydro lyase (3B05_Kbase.sbml_R_rxn02213_c0)
   5 Dehydroquinate => H2O + 3 Dehydroshikimate  (cytosol_0)
   Note: PROTEIN_ASSOCIATION:3B05.fsa_assembly.RAST.CDS.2702

232. Shikimate NADP plus 3 oxidoreductase (3B05_Kbase.sbml_R_rxn01740_c0)
   NADP + Shikimate <=> H plus + NADPH + 3 Dehydroshikimate  (cytosol_0)
   Note: PROTEIN_ASSOCIATION:(3B05.fsa_assembly.RAST.CDS.1649 or 3B05.fsa_assembly.RAST.CDS.2697)

233. Mevalonate NADP plus oxidoreductase CoA acylating (3B05_Kbase.sbml_R_rxn01501_c0)
   2 H plus + 2 NADPH + HMG CoA => CoA + 2 NADP + Mevalonic acid  (cytosol_0)
   Note: PROTEIN_ASSOCIATION:3B05.fsa_assembly.RAST.CDS.2962

234. ATP R mevalonate 5 phosphotransferase (3B05_Kbase.sbml_R_rxn01607_c0)
   ATP + Mevalonic acid => H plus + ADP + 5 phosphomevalonate  (cytosol_0)
   Note: PROTEIN_ASSOCIATION:(3B05.fsa_assembly.RAST.CDS.2958 or 3B05.fsa_assembly.RAST.CDS.2959)

235. 2 3 Dihydroxy 3 methylpentanoate NADP plus oxidoreductase isomerizing (3B05_Kbase.sbml_R_rxn03435_c0)
   NADP + 2 3 Dihydroxy 3 methylvalerate <=> H plus + NADPH + R 3 Hydroxy 3 methyl 2 oxopentanoate  (cytosol_0)
   Note: PROTEIN_ASSOCIATION:3B05.fsa_assembly.RAST.CDS.3100

236. isohexadecanoyl phosphatidylserine decarboxylase (3B05_Kbase.sbml_R_rxn10237_c0)
   2 H plus + Diisohexadecanoylphosphatidylserine => CO2 + Diisohexadecanoylphosphatidylethanolamine  (cytosol_0)
   Note: PROTEIN_ASSOCIATION:3B05.fsa_assembly.RAST.CDS.1015

237. Lysophospholipase L2 2 acylglycerophosphoethanolamine n C18 0 (3B05_Kbase.sbml_R_rxn08843_c0)
   H2O + 2 Acyl sn glycero 3 phosphoethanolamine n C18 0 <=> H plus + Glycerophosphoethanolamine + ocdca  (cytosol_0)
   Note: PROTEIN_ASSOCIATION:3B05.fsa_assembly.RAST.CDS.633

238. Decanoyl acyl carrier protein malonyl CoA C acyltransferasedecarboxylating oxoacyl and enoyl reducing (3B05_Kbase.sbml_R_rxn05327_c0)
   2 H plus + NADH + 2E Decenoyl acp => NAD + Decanoyl ACP  (cytosol_0)
   Note: PROTEIN_ASSOCIATION:(3B05.fsa_assembly.RAST.CDS.1110 or 3B05.fsa_assembly.RAST.CDS.2155)

239. Decanoyl acyl carrier protein malonyl acyl carrier protein C acyltransferase decarboxylating (3B05_Kbase.sbml_R_rxn05348_c0)
   Malonyl acyl carrierprotein + Decanoyl ACP => CO2 + ACP + 3 oxododecanoyl acp  (cytosol_0)
   Note: PROTEIN_ASSOCIATION:(3B05.fsa_assembly.RAST.CDS.1949 or (3B05.fsa_assembly.RAST.CDS.486 or 3B05.fsa_assembly.RAST.CDS.2277))

240. 3R 3 Hydroxydodecanoyl acyl carrier protein NADP plus oxidoreductase (3B05_Kbase.sbml_R_rxn05340_c0)
   NADP + D 3 Hydroxydodecanoyl acp <=> NADPH + 3 oxododecanoyl acp  (cytosol_0)
   Note: PROTEIN_ASSOCIATION:3B05.fsa_assembly.RAST.CDS.2279

241. RXN 5741c (3B05_Kbase.sbml_R_rxn08022_c0)
   ATP + ACP + octanoate => PPi + H plus + AMP + Octanoyl ACP  (cytosol_0)
   Note: PROTEIN_ASSOCIATION:(3B05.fsa_assembly.RAST.CDS.2637 or 3B05.fsa_assembly.RAST.CDS.2637)

242. 5 demethylubiquinone 8 methyltransferase (3B05_Kbase.sbml_R_rxn08353_c0)
   S Adenosyl L methionine + 2 Octaprenyl 3 methyl 5 hydroxy 6 methoxy 1 4 benzoquinol <=> H plus + Ubiquinol 8 + S Adenosyl homocysteine  (cytosol_0)
   Note: PROTEIN_ASSOCIATION:3B05.fsa_assembly.RAST.CDS.181

243. S adenosyl L methionine uroporphyrinogen III C methyltransferase (3B05_Kbase.sbml_R_rxn05005_c0)
   S Adenosyl L methionine + UroporphyrinogenIII <=> H plus + S Adenosyl homocysteine + Precorrin 1  (cytosol_0)
   Note: PROTEIN_ASSOCIATION:3B05.fsa_assembly.RAST.CDS.25

244. 2 OCTAPRENYL METHOXY BENZOQ METH RXNc (3B05_Kbase.sbml_R_rxn09039_c0)
   S Adenosyl L methionine + 2 Octaprenyl 6 methoxy 1 4 benzoquinol <=> H plus + S Adenosyl homocysteine + 2 Octaprenyl3 methyl 6 methoxy 1 4 benzoquinol  (cytosol_0)
   Note: PROTEIN_ASSOCIATION:3B05.fsa_assembly.RAST.CDS.623

245. S adenosyl L methionine precorrin 1 C methyltransferase (3B05_Kbase.sbml_R_rxn05006_c0)
   S Adenosyl L methionine + Precorrin 1 <=> S Adenosyl homocysteine + Precorrin 2  (cytosol_0)
   Note: PROTEIN_ASSOCIATION:3B05.fsa_assembly.RAST.CDS.25

246. S adenosyl L methionine 3 all trans octaprenylbenzene 1 2 diol 2 O methyltransferase (3B05_Kbase.sbml_R_rxn03395_c0)
   S Adenosyl L methionine + 2 Octaprenyl 6 hydroxyphenol <=> H plus + S Adenosyl homocysteine + 2 Octaprenyl 6 methoxyphenol  (cytosol_0)
   Note: PROTEIN_ASSOCIATION:(3B05.fsa_assembly.RAST.CDS.181 or 3B05.fsa_assembly.RAST.CDS.181)

247. rxn41452 (3B05_Kbase.sbml_R_rxn41452_c0)
   S Adenosyl L methionine + Malonyl acyl carrierprotein <=> S Adenosyl homocysteine + Malonyl acp methyl ester  (cytosol_0)
   Note: PROTEIN_ASSOCIATION:3B05.fsa_assembly.RAST.CDS.219

248. S Adenosyl L homocysteine hydrolase (3B05_Kbase.sbml_R_rxn00141_c0)
   H2O + S Adenosyl homocysteine => Homocysteine + Adenosine  (cytosol_0)
   Note: PROTEIN_ASSOCIATION:Unknown

249. 5 Methyltetrahydropteroyltri L glutamate L homocysteine S methyltransferase (3B05_Kbase.sbml_R_rxn03052_c0)
   Homocysteine + 5 Methyltetrahydropteroyltri L glutamate <=> Tetrahydropteroyltri L glutamate + L Methionine  (cytosol_0)
   Note: PROTEIN_ASSOCIATION:3B05.fsa_assembly.RAST.CDS.3336

250. ATP L methionine S adenosyltransferase (3B05_Kbase.sbml_R_rxn00126_c0)
   ATP + H2O + L Methionine => PPi + H plus + Phosphate + S Adenosyl L methionine  (cytosol_0)
   Note: PROTEIN_ASSOCIATION:3B05.fsa_assembly.RAST.CDS.652

251. Methyltransferase (3B05_Kbase.sbml_R_rxn11944_c0)
   S Adenosyl L methionine + Tetrahydropteroyltri L glutamate => H plus + S Adenosyl homocysteine + 5 Methyltetrahydropteroyltri L glutamate  (cytosol_0)
   Note: PROTEIN_ASSOCIATION:3B05.fsa_assembly.RAST.CDS.3336

252. Lysophospholipase L1 2 acylglycerophosphotidate n C18 0 periplasm (3B05_Kbase.sbml_R_rxn08801_c0)
   H2O + 1 octadecanoyl sn glycerol 3 phosphate <=> H plus + Glycerol 3 phosphate + ocdca  (cytosol_0)
   Note: PROTEIN_ASSOCIATION:3B05.fsa_assembly.RAST.CDS.633

253. N 5 Phospho D ribosylformimino 5 amino 1 5 phospho D ribosyl 4 imidazolecarboxamide ketol isomerase (3B05_Kbase.sbml_R_rxn03175_c0)
   H plus + phosphoribosylformiminoaicar phosphate <=> phosphoribulosylformimino AICAR phosphate  (cytosol_0)
   Note: PROTEIN_ASSOCIATION:3B05.fsa_assembly.RAST.CDS.2251

254. R04558 (3B05_Kbase.sbml_R_rxn03135_c0)
   L Glutamine + phosphoribulosylformimino AICAR phosphate => 2 H plus + L Glutamate + AICAR + D erythro imidazol glycerol phosphate  (cytosol_0)
   Note: PROTEIN_ASSOCIATION:(3B05.fsa_assembly.RAST.CDS.1375 or 3B05.fsa_assembly.RAST.CDS.1376)

255. acetyl CoA L glutamate N acetyltransferase (3B05_Kbase.sbml_R_rxn00192_c0)
   Acetyl CoA + L Glutamate => H plus + CoA + N Acetyl L glutamate  (cytosol_0)
   Note: PROTEIN_ASSOCIATION:((3B05.fsa_assembly.RAST.CDS.698 or 3B05.fsa_assembly.RAST.CDS.96) or 3B05.fsa_assembly.RAST.CDS.2904)

256. L glutamate NAD plus oxidoreductase deaminating (3B05_Kbase.sbml_R_rxn00182_c0)
   H2O + L Glutamate + NAD <=> H plus + NADH + 2 Oxoglutarate + NH3  (cytosol_0)
   Note: PROTEIN_ASSOCIATION:3B05.fsa_assembly.RAST.CDS.1767

257. N2 Acetyl L ornithine 2 oxoglutarate aminotransferase (3B05_Kbase.sbml_R_rxn01637_c0)
   2 Oxoglutarate + N Acetylornithine <=> L Glutamate + 2 Acetamido 5 oxopentanoate  (cytosol_0)
   Note: PROTEIN_ASSOCIATION:3B05.fsa_assembly.RAST.CDS.2975

258. N2 Acetyl L ornithine L glutamate N acetyltransferase (3B05_Kbase.sbml_R_rxn01636_c0)
   L Glutamate + N Acetylornithine <=> Ornithine + N Acetyl L glutamate  (cytosol_0)
   Note: PROTEIN_ASSOCIATION:3B05.fsa_assembly.RAST.CDS.96

259. L ornithine ammonia lyase cyclizing L proline forming (3B05_Kbase.sbml_R_rxn00471_c0)
   Ornithine => NH3 + L Proline  (cytosol_0)
   Note: PROTEIN_ASSOCIATION:3B05.fsa_assembly.RAST.CDS.1999

260. Proline dehydrogenase (3B05_Kbase.sbml_R_rxn09188_c0)
   FAD + L Proline <=> FADH2 + 1 Pyrroline 5 carboxylate  (cytosol_0)
   Note: PROTEIN_ASSOCIATION:(3B05.fsa_assembly.RAST.CDS.599 or 3B05.fsa_assembly.RAST.CDS.600)

261. L Proline NADP plus 5 oxidoreductase (3B05_Kbase.sbml_R_rxn00931_c0)
   NADP + L Proline <=> 2 H plus + NADPH + 1 Pyrroline 5 carboxylate  (cytosol_0)
   Note: PROTEIN_ASSOCIATION:3B05.fsa_assembly.RAST.CDS.664

262. thiosulfate cyanide sulfurtranserase (3B05_Kbase.sbml_R_rxn01416_c0)
   H2S2O3 + HCN <=> H plus + Sulfite + Thiocyanate  (cytosol_0)
   Note: PROTEIN_ASSOCIATION:(3B05.fsa_assembly.RAST.CDS.307 or 3B05.fsa_assembly.RAST.CDS.1016)

263. Biotinyl 5 AMP apo carboxylase ligase AMP forming (3B05_Kbase.sbml_R_rxn06864_c0)
   Biotinyl 5 AMP + Apo carboxylase <=> H plus + AMP + Holo carboxylase  (cytosol_0)
   Note: PROTEIN_ASSOCIATION:3B05.fsa_assembly.RAST.CDS.1584

264. Lysophospholipase L1 2 acylglycerophosphoglycerol n C18 0 periplasm (3B05_Kbase.sbml_R_rxn08815_c0)
   H2O + 1 Acyl sn glycero 3 phosphoglycerol octadecanoyl <=> H plus + Glycerophosphoglycerol + ocdca  (cytosol_0)
   Note: PROTEIN_ASSOCIATION:3B05.fsa_assembly.RAST.CDS.633

265. apolipoprotein N acyltransferase phosphatidylethanolamine periplasm (3B05_Kbase.sbml_R_rxn08119_c0)
   applipoprotein + phosphatidylethanolamine dihexadecanoyl <=> H plus + 2 Acyl sn glycero 3 phosphoethanolamine n C16 0 + Lipoprotein  (cytosol_0)
   Note: PROTEIN_ASSOCIATION:3B05.fsa_assembly.RAST.CDS.1484

266. Lysophospholipase L2 2 acylglycerophosphotidate n C16 1 (3B05_Kbase.sbml_R_rxn08821_c0)
   H2O + 2 hexadec 9 enoyl sn glycerol 3 phosphate <=> 2 H plus + hexadecenoate + Glycerol 3 phosphate  (cytosol_0)
   Note: PROTEIN_ASSOCIATION:3B05.fsa_assembly.RAST.CDS.633

267. prephenate hydro lyase decarboxylating phenylpyruvate forming (3B05_Kbase.sbml_R_rxn01000_c0)
   H plus + Prephenate => H2O + CO2 + Phenylpyruvate  (cytosol_0)
   Note: PROTEIN_ASSOCIATION:((3B05.fsa_assembly.RAST.CDS.2546 or 3B05.fsa_assembly.RAST.CDS.177) or 3B05.fsa_assembly.RAST.CDS.177)

268. Phenylpyruvate oxygen oxidoreductase hydroxylating decarboxylating (3B05_Kbase.sbml_R_rxn00999_c0)
   O2 + Phenylpyruvate => CO2 + 2 Hydroxyphenylacetate  (cytosol_0)
   Note: PROTEIN_ASSOCIATION:(3B05.fsa_assembly.RAST.CDS.2685 or 3B05.fsa_assembly.RAST.CDS.539)

269. L Phenylalanine 2 oxoglutarate aminotransferase (3B05_Kbase.sbml_R_rxn00493_c0)
   2 Oxoglutarate + L Phenylalanine <=> L Glutamate + Phenylpyruvate  (cytosol_0)
   Note: PROTEIN_ASSOCIATION:(3B05.fsa_assembly.RAST.CDS.3457 or (3B05.fsa_assembly.RAST.CDS.1760 or 3B05.fsa_assembly.RAST.CDS.2197 or 3B05.fsa_assembly.RAST.CDS.2630 or 3B05.fsa_assembly.RAST.CDS.1523))

270. 5 Glutamyl peptide amino acid 5 glutamyltransferase (3B05_Kbase.sbml_R_rxn02791_c0)
   L Glutamate + L 3 Cyanoalanine <=> H2O + gamma Glutamyl beta cyanoalanine  (cytosol_0)
   Note: PROTEIN_ASSOCIATION:3B05.fsa_assembly.RAST.CDS.2107

271. L glutamate tRNAGlu ligase AMP forming (3B05_Kbase.sbml_R_rxn06937_c0)
   ATP + L Glutamate + tRNA Glu => PPi + H plus + AMP + L Glutamyl tRNA Glu  (cytosol_0)
   Note: PROTEIN_ASSOCIATION:(3B05.fsa_assembly.RAST.CDS.2458 or 3B05.fsa_assembly.RAST.CDS.2458)

272. apolipoprotein N acyltransferase phosphatidylglycerol periplasm (3B05_Kbase.sbml_R_rxn08120_c0)
   applipoprotein + Phosphatidylglycerol dihexadecanoyl <=> H plus + Lipoprotein + 2 Acyl sn glycero 3 phosphoglycerol hexadecanoyl  (cytosol_0)
   Note: PROTEIN_ASSOCIATION:3B05.fsa_assembly.RAST.CDS.1484

273. Glycerate NADP plus oxidoreductase (3B05_Kbase.sbml_R_rxn01281_c0)
   NADP + Glycerate <=> H plus + NADPH + Tartronate semialdehyde  (cytosol_0)
   Note: PROTEIN_ASSOCIATION:3B05.fsa_assembly.RAST.CDS.2257

274. Phosphatidylserine decarboxylase n C12 0 (3B05_Kbase.sbml_R_rxn09197_c0)
   2 H plus + phosphatidylserine didodecanoyl => CO2 + phosphatidylethanolamine didodecanoyl  (cytosol_0)
   Note: PROTEIN_ASSOCIATION:3B05.fsa_assembly.RAST.CDS.1015

275. 5 10 Methenyltetrahydrofolate 5 hydrolase decyclizing (3B05_Kbase.sbml_R_rxn01211_c0)
   H2O + 5 10 Methenyltetrahydrofolate <=> H plus + 10 Formyltetrahydrofolate  (cytosol_0)
   Note: PROTEIN_ASSOCIATION:3B05.fsa_assembly.RAST.CDS.3491